One subsystem of AGORA2 Pseudomonas stutzeri CCUG 29243, a genome-scale metabolic model of Pseudomonas stutzeri CCUG 29243, version 2.01: 21 reactions and 9 genes.
Reactions are grouped by the subsystem they have in other AGORA2 strains.

1. oxidoreductase, EC 1.14.13.-
   2-Octaprenyl-3-methyl-6-methoxy-1,4-benzoquinone + NADPH + O2 -> H2O + NADP+ + 2-Octaprenyl-3-methyl-5-hydroxy-6-methoxy-1,4-benzoquinone  (cytoplasm)
   Genes: 1196835.3.185_16.peg

2. 3-demethylubiquinone-9 3-o-methyltransferase, EC 2.1.1.64
   S-Adenosyl-L-methionine + 2-Octaprenyl-3-methyl-5-hydroxy-6-methoxy-1,4-benzoquinone <-> S-Adenosyl-L-homocysteine + Ubiquinone-8  (cytoplasm)
   Genes: 1196835.3.2481_11.peg or 1196835.3.2481_11.peg or 1196835.3.3390_10.peg

3. S-adenosylmethione:2-demthylmenaquinone methyltransferase (menaquinone 8)
   2-Demethylmenaquinone 8 + S-Adenosyl-L-methionine <-> S-Adenosyl-L-homocysteine + H+ + Menaquinone 8  (cytoplasm)
   Genes: 1196835.3.3968.peg

4. Chorismate pyruvate lyase, EC 4.1.3.40
   chorismate -> 4-hydroxybenzoate + Pyruvate  (cytoplasm)
   Genes: 1196835.3.3868_1.peg

5. Hydroxybenzoate octaprenyltransferase, EC 2.5.1.39
   4-hydroxybenzoate + all-trans-Octaprenyl diphosphate -> 3-Octaprenyl-4-hydroxybenzoate + Diphosphate  (cytoplasm)
   Genes: 1196835.3.3869_4.peg

6. Octaprenyl-hydroxybenzoate decarboxylase, EC 4.1.1.-
   3-Octaprenyl-4-hydroxybenzoate + H+ -> 2-Octaprenylphenol + CO2  (cytoplasm)
   Genes: A458_RS40480 or A458_RS24805

7. R04987, EC 1.14.13.-
   2-Octaprenylphenol + H+ + NADPH + O2 -> 2-Octaprenyl-6-hydroxyphenol + H2O + NADP+  (cytoplasm)
   Genes: 1196835.3.185_16.peg

8. 2-octaprenyl-6-hydroxyphenol methylase, EC 2.1.1.222, 2.1.1.64
   2-Octaprenyl-6-hydroxyphenol + S-Adenosyl-L-methionine -> 2-Octaprenyl-6-methoxyphenol + S-Adenosyl-L-homocysteine + H+  (cytoplasm)
   Genes: 1196835.3.2481_11.peg or 1196835.3.2481_11.peg or 1196835.3.3390_10.peg

9. 2-octaprenyl-6-methoxyphenol hydroxylase, EC 1.14.13.-
   2-Octaprenyl-6-methoxyphenol + O2 -> 2-Octaprenyl-6-methoxy-1,4-benzoquinone + H2O  (cytoplasm)
   Genes: 1196835.3.183.peg

10. 2-octaprenyl-6-methoxyphenol hydroxylase (anaerobic), EC 1.14.13.-
   2-Octaprenyl-6-methoxyphenol + 2 ATP + 3 H2O + NAD+ -> 2-Octaprenyl-6-methoxy-1,4-benzoquinol + 2 ADP + 3 H+ + NADH + 2 phosphate  (cytoplasm)

11. 2-Octaprenyl-6-methoxy-benzoquinol methylase, EC 2.1.1.201
   2-Octaprenyl-6-methoxy-1,4-benzoquinol + S-Adenosyl-L-methionine -> 2-Octaprenyl-3-methyl-6-methoxy- 1,4-benzoquinol + S-Adenosyl-L-homocysteine + H+  (cytoplasm)

12. 2-Octaprenyl-3-methyl-6-methoxy-1,4-benzoquinol hydroxylase (anaerobic), EC 1.14.13.-
   2-Octaprenyl-3-methyl-6-methoxy- 1,4-benzoquinol + 2 ATP + 3 H2O + NAD+ -> 2-Octaprenyl-3-methyl-5-hydroxy-6-methoxy-1,4-benzoquinol + 2 ADP + 3 H+ + NADH + 2 phosphate  (cytoplasm)

13. 3-Dimethylubiquinonol 3-methyltransferase, EC 2.1.1.64
   2-Octaprenyl-3-methyl-5-hydroxy-6-methoxy-1,4-benzoquinol + S-Adenosyl-L-methionine -> S-Adenosyl-L-homocysteine + H+ + Ubiquinol-8  (cytoplasm)

14. 2-Octaprenylphenol hydroxylase (anaerobic)
   2-Octaprenylphenol + 2 ATP + 3 H2O + NAD+ -> 2-Octaprenyl-6-hydroxyphenol + 2 ADP + 3 H+ + NADH + 2 phosphate  (cytoplasm)

15. 2 succinyl 6 hydroxy 2 4 cyclohexadiene 1 carboxylate synthase, EC 4.2.99.20, 2.2.1.9
   2-Oxoglutarate + H+ + Isochorismate <-> 2-Succinyl-6-hydroxy-2,4-cyclohexadiene-1-carboxylate + CO2 + Pyruvate  (cytoplasm)

16. O-succinylbenzoate-CoA synthase, EC 4.2.1.-
   2-Succinyl-6-hydroxy-2,4-cyclohexadiene-1-carboxylate -> H2O + o-Succinylbenzoate  (cytoplasm)

17. o-succinylbenzoate-CoA ligase, EC 6.2.1.26
   ATP + CoA + o-Succinylbenzoate -> AMP + Diphosphate + O-Succinylbenzoyl-CoA  (cytoplasm)

18. naphthoate synthase, EC 4.1.3.36
   O-Succinylbenzoyl-CoA -> CoA + 1,4-Dihydroxy-2-naphthoate  (cytoplasm)

19. 1,4-dihydroxy-2-naphthoate octaprenyltransferase, EC 2.5.1.74
   1,4-Dihydroxy-2-naphthoate + H+ + all-trans-Octaprenyl diphosphate -> 2-Demethylmenaquinol 8 + CO2 + Diphosphate  (cytoplasm)

20. S-adenosylmethione:2-demthylmenaquinole methyltransferase (menaquinone 8), EC 2.1.1.163
   2-Demethylmenaquinol 8 + S-Adenosyl-L-methionine -> S-Adenosyl-L-homocysteine + H+ + Menaquinol 8  (cytoplasm)

21. isochorismate synthase, EC 5.4.99.6
   chorismate <-> Isochorismate  (cytoplasm)

Genes: 1196835.3.185_16.peg, 1196835.3.183.peg, 1196835.3.3968.peg, 1196835.3.3868_1.peg, 1196835.3.2481_11.peg, 1196835.3.3390_10.peg, 1196835.3.3869_4.peg, A458_RS40480, A458_RS24805

Subsystem: Ubiquinone and other terpenoid-quinone biosynthesis